L_lactis_310 (DriesClose/Validation-PaRMMoSaHN): pyrimidine deoxyribonucleotides de novo biosynthesis II
Organism: an organism or community that the file does not name
35 reactions and 6 genes.

1. NAD+ phosphohydrolase (rxn00076_c0), EC 3.6.1.23, 3.6.1.9, 3.6.1.19
   H2O + NAD → 2 H+ + AMP + Nicotinamide ribonucleotide  (cytosol)
   Genes: MAHDIM_01495

2. ATP:2'-deoxy-5-hydroxymethylcytidine-5'-diphosphate phosphotransferase (rxn00107_c0), EC 2.7.4.6
   ATP + 2'-Deoxy-5-hydroxymethylcytidine-5'-diphosphate ⇌ ADP + 2'-Deoxy-5-hydroxymethylcytidine-5'-triphosphate  (cytosol)
   Genes: MAHDIM_11880

3. ATP:UDP phosphotransferase (rxn00117_c0), EC 2.7.4.6
   ATP + UDP ⇌ ADP + UTP  (cytosol)
   Genes: MAHDIM_11880

4. Uridine triphosphate pyrophosphohydrolase (rxn00463_c0), EC 3.6.1.23, 3.6.1.9, 3.6.1.19
   H2O + UTP → PPi + 2 H+ + UMP  (cytosol)
   Genes: MAHDIM_01495

5. Anaerobic Uridine desoxribonucleotide-triphosphate reductase (rxn90016_c0), EC 1.1.98.6
   H+ + UTP + Formate → H2O + CO2 + dUTP  (cytosol)
   Genes: MAHDIM_01990

6. dUTP nucleotidohydrolase (rxn01519_c0), EC 3.6.1.23, 3.6.1.9, 3.6.1.19
   H2O + dUTP → PPi + 2 H+ + dUMP  (cytosol)
   Genes: MAHDIM_01495

7. ATP:dUMP phosphotransferase (rxn01517_c0), EC 2.7.4.12, 2.7.4.13, 2.7.4.9
   H+ + ATP + dUMP ⇌ ADP + dUDP  (cytosol)
   Genes: MAHDIM_02620

8. ATP:dUDP phosphotransferase (rxn01678_c0), EC 2.7.4.6
   ATP + dUDP ⇌ ADP + dUTP  (cytosol)
   Genes: MAHDIM_11880

9. 5,10-Methylenetetrahydrofolate:dUMP C-methyltransferase (rxn01520_c0), EC 2.1.1.45
   5-10-Methylenetetrahydrofolate + dUMP → Dihydrofolate + dTMP  (cytosol)
   Genes: MAHDIM_08370

10. ATP:dTMP phosphotransferase (rxn01513_c0), EC 2.7.4.12, 2.7.4.13, 2.7.4.9
   H+ + ATP + dTMP ⇌ ADP + dTDP  (cytosol)
   Genes: MAHDIM_02620 or MAHDIM_11015

11. ATP:dTDP phosphotransferase (rxn01512_c0), EC 2.7.4.6
   ATP + dTDP ⇌ ADP + TTP  (cytosol)
   Genes: MAHDIM_11880

12. TMDSf (rxn11007_c0), EC 2.1.1.45
   5-10-Methylenetetrahydrofolate + dUMP + FMNH2 ⇌ H+ + FMN + Tetrahydrofolate + dTMP  (cytosol)
   Genes: MAHDIM_08370

13. FAD nucleotidohydrolase (rxn00121_c0), EC 3.6.1.23, 3.6.1.9, 3.6.1.19
   H2O + FAD → 2 H+ + AMP + FMN  (cytosol)
   Genes: MAHDIM_01495

14. UDP-glucose glucophosphohydrolase (rxn00212_c0), EC 3.6.1.23, 3.6.1.9, 3.6.1.19
   H2O + UDP-glucose → 2 H+ + UMP + Glucose-1-phosphate  (cytosol)
   Genes: MAHDIM_01495

15. ATP:GDP phosphotransferase (rxn00237_c0), EC 2.7.4.6
   ATP + GDP ⇌ ADP + GTP  (cytosol)
   Genes: MAHDIM_11880

16. ATP:nucleoside-diphosphate phosphotransferase (rxn00238_c0), EC 2.7.4.6
   ATP + NDP ⇌ ADP + NTP  (cytosol)
   Genes: MAHDIM_11880

17. GTP diphosphohydrolase (diphosphate-forming) (rxn00301_c0), EC 3.6.1.23, 3.6.1.9, 3.6.1.19
   H2O + GTP → PPi + 2 H+ + GMP  (cytosol)
   Genes: MAHDIM_01495

18. 3'-phosphoadenylyl-sulfate sulfohydrolase (rxn00359_c0), EC 3.6.1.23, 3.6.1.9, 3.6.1.19
   H2O + 3-phosphoadenylylsulfate → 2 H+ + Adenosine 3-5-bisphosphate + Sulfate  (cytosol)
   Genes: MAHDIM_01495

19. ATP:CDP phosphotransferase (rxn00409_c0), EC 2.7.4.6
   ATP + CDP ⇌ ADP + CTP  (cytosol)
   Genes: MAHDIM_11880

20. Anaerobic Cytosine desoxribonucleotide-triphosphate reductase (rxn90014_c0), EC 1.1.98.6
   H+ + Formate + CTP → H2O + CO2 + dCTP  (cytosol)
   Genes: MAHDIM_01990

21. ATP:dCDP phosphotransferase (rxn01673_c0), EC 2.7.4.6
   ATP + dCDP ⇌ ADP + dCTP  (cytosol)
   Genes: MAHDIM_11880

22. ATP:IDP phosphotransferase (rxn00515_c0), EC 2.7.4.6
   ATP + IDP ⇌ ADP + ITP  (cytosol)
   Genes: MAHDIM_11880

23. Inosine 5'-triphosphate pyrophosphohydrolase (rxn00514_c0), EC 3.6.1.23, 3.6.1.9, 3.6.1.19
   H2O + ITP → PPi + 2 H+ + IMP  (cytosol)
   Genes: MAHDIM_01495

24. ATP:dADP phosphotransferase (rxn00839_c0), EC 2.7.4.6
   ATP + dADP ⇌ ADP + dATP  (cytosol)
   Genes: MAHDIM_11880

25. ATP:dGDP phosphotransferase (rxn01353_c0), EC 2.7.4.6
   ATP + dGDP ⇌ ADP + dGTP  (cytosol)
   Genes: MAHDIM_11880

26. 2'-Deoxyguanosine 5'-triphosphate diphosphohydrolase (rxn01351_c0), EC 3.6.1.23, 3.6.1.9, 3.6.1.19
   H2O + dGTP → PPi + 2 H+ + dGMP  (cytosol)
   Genes: MAHDIM_01495

27. XTP pyrophosphohydrolase (rxn01962_c0), EC 3.6.1.23, 3.6.1.9, 3.6.1.19
   H2O + XTP → PPi + 2 H+ + XMP  (cytosol)
   Genes: MAHDIM_01495

28. Deamino-NAD+ nucleotidohydrolase (rxn02154_c0), EC 3.6.1.23, 3.6.1.9, 3.6.1.19
   H2O + Deamido-NAD → 2 H+ + AMP + Nicotinate ribonucleotide  (cytosol)
   Genes: MAHDIM_01495

29. Dephospho-CoA nucleotidohydrolase (rxn02176_c0), EC 3.6.1.23, 3.6.1.9, 3.6.1.19
   H2O + Dephospho-CoA → 2 H+ + AMP + Phosphopantetheine  (cytosol)
   Genes: MAHDIM_01495

30. ATP:dIDP phosphotransferase (rxn02517_c0), EC 2.7.4.6
   ATP + dIDP ⇌ ADP + dITP  (cytosol)
   Genes: MAHDIM_11880

31. 2'-Deoxyinosine-5'-triphosphate pyrophosphohydrolase (rxn02518_c0), EC 3.6.1.23, 3.6.1.9, 3.6.1.19
   H2O + dITP → PPi + 2 H+ + dIMP  (cytosol)
   Genes: MAHDIM_01495

32. Dinucleotide nucleotidohydrolase (rxn05763_c0), EC 3.6.1.23, 3.6.1.9, 3.6.1.19
   H2O + Dinucleotide → 2 Mononucleotide  (cytosol)
   Genes: MAHDIM_01495

33. inosine triphosphate pyrophosphatase (rxn11771_c0), EC 3.6.1.23, 3.6.1.9, 3.6.1.19
   H2O + 6-Thioinosine-5'-triphosphate → PPi + H+ + 6-Thioinosine 5'-monophosphate  (cytosol)
   Genes: MAHDIM_01495

34. Anaerobic Adenosine desoxribonucleotide-triphosphate reductase (rxn90013_c0), EC 1.1.98.6
   H+ + ATP + Formate → H2O + CO2 + dATP  (cytosol)
   Genes: MAHDIM_01990

35. Anaerobic Guanine desoxribonucleotide-triphosphate reductase (rxn90015_c0), EC 1.1.98.6
   H+ + Formate + GTP → H2O + CO2 + dGTP  (cytosol)
   Genes: MAHDIM_01990

Genes: MAHDIM_01495, MAHDIM_11880, MAHDIM_02620, MAHDIM_11015, MAHDIM_08370, MAHDIM_01990